m1GEM (ssbio/Alveolar-Macrophage): Butanoate metabolism
Organism: Homo sapiens
7 reactions and 13 genes.

reaction | equation | compartment | EC | gene rule | PMID
MAR01436: Acetoacetate:CoA ligase (AMP-forming) | acetoacetate + ATP + CoA -> acetoacetyl-CoA + AMP + PPi | cytosol | 6.2.1.16 | AACS | 4073493
MAR01434: acetyl-CoA:acetyl-CoA C-acetyltransferase | acetoacetyl-CoA + CoA <-> 2 acetyl-CoA | cytosol | 2.3.1.9 | ACAT2 | 10064897, 10806397, 1121274, 11330060, 15733928, 1679347, 16927236, 17236799, 1735445, 1979337, 3194209, 6131897, 6378901, 7911016, 8241273
MAR03163: butanoyl-CoA:electron-transfer flavoprotein 2,3-oxidoreductase | butyryl-CoA + FAD -> crotonyl-CoA + FADH2 | mitochondria | 1.3.99.3 | ACADM or ACADS or ACAD8 or ACADSB | 13295225, 3597357
MAR07709: (3R)-3-hydroxybutanoyl-CoA hydro-lyase | (R)-3-hydroxybutanoyl-CoA <-> crotonyl-CoA + H2O | mitochondria | 4.2.1.55 | ECHDC2 | -
MAR04461: (R)-3-Hydroxybutanoate:NAD+ oxidoreductase | (R)-3-hydroxybutanoate + NAD+ <-> acetoacetate + H+ + NADH | mitochondria | 1.1.1.30 | BDH1 or BDH2 | 1639787, 3355176, 3705199, 475768, 719045, 7686368, 8608144, 8679568
MAR04604: acetyl-CoA:acetoacetyl-CoA C-acetyltransferase (thioester-hydrolysing, carboxymethyl-forming) | acetoacetyl-CoA + acetyl-CoA + H2O -> CoA + H+ + HMG-CoA | peroxisome | 2.3.3.10 | HMGCS1 | 11087424, 11108725, 1358203, 7893153
MAR05351: 2-hydroxybutyrate:NAD+ oxidoreductase | 2-hydroxybutyrate + NAD+ <-> 2-oxobutyrate + H+ + NADH | cytosol | 1.1.1.27 | LDHB or LDHC or LDHAL6B | -